Hyaluronan metabolism in an organism or community that the file does not name
Subsystem of Model Exported from COBRA Toolbox (davissineath/oncovirus-hpv), a genome-scale metabolic model of an organism or community that the file does not name. It holds 5 reactions and 7 genes.
The model file names no subsystems; reactions are grouped by the subsystem or pathway that their identifiers have in BiGG, VMH, KEGG or MetaCyc, so a group may be only a fragment of its pathway.

1. beta-glucuronidase, lysosomal (GLCAASE8ly)
   H2O + hyaluronic acid => D-glucuronate + 2 H+ + hyaluronan degradation product 1  (lysosome)
   Genes: HGNC:4696 or HGNC:5322

2. beta-N-acetylhexosaminidase, lysosomal (NACHEX27ly)
   H2O + hyaluronan degradation product 1 => aldehydo-N-acetyl-D-glucosamine + 3-(4-deoxy-beta-D-gluc-4-enosyluronic acid)-N-acetyl-D-glucosamine  (lysosome)
   Genes: (HGNC:4878 and HGNC:4879) or HGNC:4878 or HGNC:4879

3. beta-glucuronidase, lysosomal (GLCAASE9ly)
   2 H2O + 3-(4-deoxy-beta-D-gluc-4-enosyluronic acid)-N-acetyl-D-glucosamine => aldehydo-N-acetyl-D-glucosamine + D-glucuronate  (lysosome)
   Genes: HGNC:4696

4. hyaluronan synthase (HAS1)
   UDP-N-acetyl-alpha-D-glucosamine(2-) [cytoplasm] + UDP-alpha-D-glucuronate(3-) [cytoplasm] => 2 H+ [cytoplasm] + 3-(4-deoxy-beta-D-gluc-4-enosyluronic acid)-N-acetyl-D-glucosamine [extracellular space] + 2 UDP(3-) [cytoplasm]
   Genes: HGNC:4818 or HGNC:4819 or HGNC:4820

5. hyaluronan synthase (HAS2)
   2 H+ [extracellular space] + 3-(4-deoxy-beta-D-gluc-4-enosyluronic acid)-N-acetyl-D-glucosamine [extracellular space] + UDP-N-acetyl-alpha-D-glucosamine(2-) [cytoplasm] + UDP-alpha-D-glucuronate(3-) [cytoplasm] => 2 H+ [cytoplasm] + hyaluronic acid [extracellular space] + 2 UDP(3-) [cytoplasm]
   Genes: HGNC:4818 or HGNC:4819 or HGNC:4820

Genes: HGNC:4696, HGNC:5322, HGNC:4878, HGNC:4879, HGNC:4818, HGNC:4819, HGNC:4820